TRANSPORT, NUCLEAR in an organism or community that the file does not name
Subsystem of reduced_model_S36 (LewisLabUCSD/iCHO3K), a genome-scale metabolic model of an organism or community that the file does not name. It holds 37 reactions and 3 genes.

reaction | equation | compartment | EC | gene rule | PMID
1a25DHVITD3TRn: tanslocation of 1-alpha,25-Dihydroxyvitamin D3 to nucleus | 1-alpha,25-dihydroxyvitamin d3 [cytosol] → 1-alpha,25-dihydroxyvitamin d3 [nucleus] | several | - | Vdr | -
ATPtn: ATP diffusion in nucleus | atp c10h12n5o13p3 [cytosol] ⇌ atp c10h12n5o13p3 [nucleus] | several | - | - | -
CMPACNAtn: CMP-Sia nuclear export | cmp-n-acetylneuraminate [nucleus] → cmp-n-acetylneuraminate [cytosol] | several | - | - | -
CTPtn: CTP diffusion in nucleus | ctp c9h12n3o14p3 [cytosol] ⇌ ctp c9h12n3o14p3 [nucleus] | several | - | - | -
DATPtn: dATP diffusion in nucleus | datp c10h12n5o12p3 [cytosol] ⇌ datp c10h12n5o12p3 [nucleus] | several | - | - | -
DCTPtn: dCTP diffusion in nucleus | dctp c9h12n3o13p3 [cytosol] ⇌ dctp c9h12n3o13p3 [nucleus] | several | - | - | -
DGTPtn: dGTP diffusion in nucleus | dgtp c10h12n5o13p3 [cytosol] ⇌ dgtp c10h12n5o13p3 [nucleus] | several | - | - | -
DTDPtn: dTDP nuclear transport | dtdp c10h13n2o11p2 [cytosol] ⇌ dtdp c10h13n2o11p2 [nucleus] | several | - | - | -
DUDPtn: dUDP nuclear transport | dudp c9h11n2o11p2 [cytosol] ⇌ dudp c9h11n2o11p2 [nucleus] | several | - | - | -
DUMPtn: dUMP nuclear transport | dump c9h11n2o8p [cytosol] ⇌ dump c9h11n2o8p [nucleus] | several | - | - | -
FORtrn: Formate transport, nuclear | formate [cytosol] ⇌ formate [nucleus] | several | - | - | -
GTPtn: GTP diffusion in nucleus | gtp c10h12n5o14p3 [cytosol] ⇌ gtp c10h12n5o14p3 [nucleus] | several | - | - | -
H2O2tn: hydrogen peroxide nuclear transport | hydrogen peroxide [cytosol] ⇌ hydrogen peroxide [nucleus] | several | - | - | -
H2Otn: H2O transport, nuclear | h2o [nucleus] ⇌ h2o [cytosol] | several | - | - | -
HMR_2585: Prostaglandin-Endoperoxide Synthase | H+ + o2 + NADPH + 5,8,11,14,17-eicosapentenoic acid → h2o + NADP+ + 18r-hepe | cytosol | - | Ptgs2 or Ptgs1 | -
MI13456Ptn: inositol 1,3,4,5,6-pentakisphosphate nuclear transport (diffusion) | myo-inositol 1,3,4,5,6-pentakisphosphate(10-) [cytosol] ⇌ myo-inositol 1,3,4,5,6-pentakisphosphate(10-) [nucleus] | several | - | - | -
MINOHPtn: inositol hexakisphosphate nuclear transport (diffusion) | Phytic acid [cytosol] ⇌ Phytic acid [nucleus] | several | - | - | -
NADtn: NAD transport, nuclear through pores | NAD+ [nucleus] ⇌ NAD+ [cytosol] | several | - | - | -
NH4tn: ammonia nuclear transport | ammonium [cytosol] ⇌ ammonium [nucleus] | several | - | - | -
NICRNTtn: NICRNT transport, nuclear trhough pore | nicotinate d-ribonucleotide [cytosol] ⇌ nicotinate d-ribonucleotide [nucleus] | several | - | - | -
NMNtn: NMN transport, nuclear through pore | nmn c11h14n2o8p [cytosol] ⇌ nmn c11h14n2o8p [nucleus] | several | - | - | -
O2Stn: superoxide anion transport via diffusion (nucleus) | superoxide anion [cytosol] ⇌ superoxide anion [nucleus] | several | - | - | -
PItn: phosphate transport, nuclear | phosphate [nucleus] ⇌ phosphate [cytosol] | several | - | - | -
PPPItn: Inorganic triphosphate transport through nuclear pore | inorganic triphosphate [cytosol] ⇌ triphosphate(4-) [nucleus] | several | - | - | -
SameRxns015 | prostaglandin e3 [nucleus] ⇌ prostaglandin e3 [extracellular space] | several | - | - | -
SameRxns099 | sulfate [nucleus] ⇌ sulfate [cytosol] | several | - | - | -
SameRxns106 | amp c10h12n5o7p [nucleus] ⇌ amp c10h12n5o7p [cytosol] | several | - | - | -
SameRxns107 | h2o + amp c10h12n5o7p → phosphate + adenosine | nucleus | - | - | -
SameRxns163 | NADPH [cytosol] → nadph(-4) [nucleus] | several | - | - | -
SameRxns164 | nadp(-3) [nucleus] → NADP+ [cytosol] | several | - | - | -
UMPtn: UMP nuclear transport | ump c9h11n2o9p [cytosol] ⇌ ump c9h11n2o9p [nucleus] | several | - | - | -
UTPtn: UTP diffusion in nucleus | Uridine 5'-triphosphate [cytosol] ⇌ Uridine 5'-triphosphate [nucleus] | several | - | - | -
PAPS: Transport of PAPS, nuclear | 3'-phosphoadenosine 5'-phosphosulfate; (2r,3s,4r,5r)-5-(6-amino-9h-purin-9-yl)-4-hydroxy-2-({[(sulfonatooxy)phosphinato]oxy}methyl)oxolan-3-yl phosphate [lysosome] ⇌ 3'-phosphoadenosine 5'-phosphosulfate; (2r,3s,4r,5r)-5-(6-amino-9h-purin-9-yl)-4-hydroxy-2-({[(sulfonatooxy)phosphinato]oxy}methyl)oxolan-3-yl phosphate [nucleus] | several | - | - | -
HMR_8639 | DNA [cytosol] ⇌ DNA [nucleus] | several | - | - | -
HMR_9673 | tetrahydrobiopterin [nucleus] ⇌ tetrahydrobiopterin [cytosol] | several | - | - | -
GD1Atn: Transport of Gd1A | n-acetylneuraminosyl-d-galactosyl-n-acetyl-d-galactosaminyl-(n-acetylneuraminosyl)-d-galactosyl-d-glucosylceramide dianion [cytosol] → n-acetylneuraminosyl-d-galactosyl-n-acetyl-d-galactosaminyl-(n-acetylneuraminosyl)-d-galactosyl-d-glucosylceramide dianion [nucleus] | several | - | - | -
HMR_2564 | 5,8,11,14,17-eicosapentenoic acid [cytosol] ⇌ 5,8,11,14,17-eicosapentenoic acid [nucleus] | several | - | - | -

Genes: Vdr, Ptgs2, Ptgs1